Published model iVM679: Peptidoglycan Metabolism
Organism: an organism that the file does not name
1 reaction.
The model file names no subsystems; reactions are grouped by the subsystem or pathway that their identifiers have in BiGG, VMH, KEGG or MetaCyc, so a group may be only a fragment of its pathway.

1. Peptidoglycan subunit synthesis (PPTGS)
   uaagmda -> h + peptido_EC + udcpdp  (cytoplasm)